Pathway: Folate transport and metabolism - Sphingopyxis sp. BSN-002
KEGG pathway spbs04981
Organism: Sphingopyxis sp. BSN-002 (Prokaryotes > Bacteria > Alphaproteobacteria > Sphingopyxis)
The steps and any description are KEGG's general ones. This genome's genes are matched to them by orthology.
Class: Organismal Systems > Digestive system

Genes
* L7H23_00770: 5-formyltetrahydrofolate cyclo-ligase [K01934; EC 6.3.3.2]
* L7H23_12225: dihydrofolate reductase [K00287; EC 1.5.1.3]
* L7H23_18275: serine hydroxymethyltransferase [K00600; EC 2.1.2.1]
* thyA (L7H23_00715): (GenBank) thymidylate synthase [K00560; EC 2.1.1.45]
* metH (L7H23_07030): (GenBank) methionine synthase [K00548; EC 2.1.1.13]
* L7H23_07040: homocysteine S-methyltransferase family protein [K00548; EC 2.1.1.13]
